SRR9274568.asm1 (Gibbons-Lab/2021_microbiome_course_data): Pyrimidine metabolism
Organism: an organism or community that the file does not name
5 reactions and 4 genes.
The model file names no subsystems; reactions are grouped by the subsystem or pathway that their identifiers have in BiGG, VMH, KEGG or MetaCyc, so a group may be only a fragment of its pathway.

1. DCMP deaminase (DCMPDA), EC 3.5.4.12
   DCMP + H2O + H+ → DUMP + Ammonium  (cytosol)
   Genes: k141_25_433

2. DCTP deaminase (DCTPD2), EC 3.5.4.13
   CTP + H2O + H+ → Ammonium + UTP  (cytosol)
   Genes: k141_28_12

3. RNTR4_2
   Reduced FMN + UTP → DUTP + FMN C17H19N4O9P + H2O  (cytosol)
   Genes: k141_16_19

4. Pyruvate kinase(5) (PYK5), EC 2.7.1.40
   H+ + IDP + Phosphoenolpyruvate → ITP + Pyruvate  (cytosol)
   Genes: k141_12_66

5. RNTR3_2
   CTP + Reduced FMN → DCTP + FMN C17H19N4O9P + H2O  (cytosol)
   Genes: k141_16_19